Glycine, serine and threonine metabolism in Clostridium sticklandii (strain ATCC 12662 / DSM 519 / JCM 1433 / NCIB 10654)
Subsystem of Path2Models BMID000000140402, a genome-scale metabolic model of Clostridium sticklandii (strain ATCC 12662 / DSM 519 / JCM 1433 / NCIB 10654). It holds 25 reactions and 47 genes.
The model assigns no subsystems; reactions are grouped by the KEGG pathway of their KEGG reaction, so a group may be only a fragment of its pathway. Arrows are two-way because the pipeline did not curate directions.

1. ATP:L-aspartate 4-phosphotransferase (MNXR861_i), EC 2.7.2.4
   ATP + L-aspartate(1-) <-> 4-phosphonato-L-aspartic acid(2-) + ADP  (intracellular)
   Genes: CLOST_1413 or MetaCyc_GJE9_1464_MONOMER
   KEGG R00480

2. L-Aspartate-4-semialdehyde:NADP+ oxidoreductase (phosphorylating) (MNXR832_i), EC 1.2.1.11
   H(+) + 4-phosphonato-L-aspartic acid(2-) + NADPH <-> L-aspartate 4-semialdehyde + NADP(+) + phosphate  (intracellular)
   Genes: CLOST_0016 or MetaCyc_GJE9_17_MONOMER
   KEGG R02291

3. L-Homoserine:NAD+ oxidoreductase (MNXR3044_i), EC 1.1.1.3
   H(+) + NADH(2-) + L-aspartate 4-semialdehyde <-> L-homoserine zwitterion + NAD(+)  (intracellular)
   Genes: CLOST_0901
   KEGG R01773

4. ATP:L-homoserine O-phosphotransferase (MNXR3047_i), EC 2.7.1.39
   H(+) + O-phosphonato-L-homoserine(2-) + ADP <-> ATP + L-homoserine zwitterion  (intracellular)
   Genes: CLOST_2395 or MetaCyc_GJE9_2489_MONOMER
   KEGG R01771

5. L-homoserine:NADP+ oxidoreductase (MNXR3045_i), EC 1.1.1.3
   H(+) + L-aspartate 4-semialdehyde + NADPH <-> L-homoserine zwitterion + NADP(+)  (intracellular)
   Genes: CLOST_0901 or MetaCyc_GJE9_944_MONOMER
   KEGG R01775

6. 3-Phospho-D-glycerate:NAD+ 2-oxidoreductase (MNXR4184_i), EC 1.1.1.95
   H(+) + NADH(2-) + 3-phospho-hydroxypyruvate <-> 3-phospho-D-glycerate + NAD(+)  (intracellular)
   Genes: CLOST_1813 or MetaCyc_GJE9_1869_MONOMER
   KEGG R01513

7. 2-Phospho-D-glycerate 2,3-phosphomutase (MNXR4195_i), EC 5.4.2.1, 5.4.2.4
   3-phospho-D-glycerate <-> 2-phospho-D-glycerate  (intracellular)
   Genes: CLOST_0645 or CLOST_1469 or MetaCyc_GJE9_1257_MONOMER or MetaCyc_GJE9_1521_MONOMER or MetaCyc_GJE9_689_MONOMER
   KEGG R01518

8. dihydrolipoylprotein:NAD+ oxidoreductase (MNXR2572_i), EC 1.8.1.4
   H(+) + NADH(2-) + lipoylprotein <-> dihydrolipoylprotein + NAD(+)  (intracellular)
   Genes: CLOST_1166
   KEGG R03815

9. S-aminomethyldihydrolipoylprotein:(6S)-tetrahydrofolate aminomethyltransferase (ammonia-forming) (MNXR55550_i), EC 2.1.2.10
   NH4(+) + dihydrolipoylprotein + (6R)-5,10-methylenetetrahydrofolate <-> (6S)-5,6,7,8-tetrahydrofolate + S(8)-aminomethyldihydrolipoylprotein  (intracellular)
   Genes: CLOST_0426 or CLOST_0418 or CLOST_1296
   KEGG R04125

10. glycine:lipoylprotein oxidoreductase (decarboxylating and acceptor-aminomethylating) (MNXR55549_i), EC 1.4.4.2
   CO(2) + S(8)-aminomethyldihydrolipoylprotein <-> glycine + lipoylprotein  (intracellular)
   Genes: CLOST_0428 or CLOST_0429
   KEGG R03425

11. L-Allothreonine acetaldehyde-lyase (MNXR5056_i), EC 4.1.2.48, 4.1.2.49, 4.1.2.5
   glycine + acetaldehyde <-> L-allothreonine zwitterion  (intracellular)
   Genes: CLOST_0572
   KEGG R06171

12. 5,10-Methylenetetrahydrofolate:glycine hydroxymethyltransferase (MNXR2619_i), EC 2.1.2.1
   (6R)-5,10-methylenetetrahydrofolate + H2O + glycine <-> L-serine + (6S)-5,6,7,8-tetrahydrofolate  (intracellular)
   Genes: CLOST_0418 or CLOST_1296 or CLOST_0426 or MetaCyc_GJE9_431_MONOMER or MetaCyc_GJE9_1344_MONOMER
   KEGG R00945

13. L-serine ammonia-lyase (MNXR4812_i), EC 4.2.1.13, 4.3.1.15, 4.3.1.17, 4.3.1.19
   NH4(+) + pyruvate <-> L-serine  (intracellular)
   Genes: CLOST_1364 or CLOST_1365 or CLOST_0395 or MetaCyc_GJE9_1413_MONOMER
   KEGG R00220

14. L-serine hydro-lyase [adding 1-C-(indol-3-yl)glycerol 3-phosphate; L-tryptophan and glyceraldehyde-3-phosphate-forming] (MNXR5139_i), EC 4.2.1.20
   H2O + D-glyceraldehyde 3-phosphate + L-tryptophan zwitterion <-> L-serine + (1S,2R)-1-C-(indol-3-yl)glycerol 3-phosphate(2-)  (intracellular)
   Genes: CLOST_1979 or CLOST_1988 or CLOST_1989 or MetaCyc_GJE9_2040_MONOMER or MetaCyc_GJE9_2050_MONOMER or MetaCyc_GJE9_2051_MONOMER
   KEGG R02722

15. L-Serine:glyoxylate aminotransferase (MNXR5465_i), EC 2.6.1.45
   L-serine + glyoxylate <-> glycine + 3-hydroxypyruvate  (intracellular)
   Genes: CLOST_0418 or CLOST_1296
   KEGG R00588

16. L-threonine acetaldehyde-lyase (glycine-forming) (MNXR5055_i), EC 4.1.2.48, 4.1.2.5
   glycine + acetaldehyde <-> L-threonine zwitterion  (intracellular)
   Genes: CLOST_0572 or MetaCyc_GJE9_615_MONOMER
   KEGG R00751

17. L-threonine ammonia-lyase (2-oxobutanoate-forming) (MNXR5058_i), EC 4.3.1.19
   NH4(+) + 2-oxobutanoate <-> L-threonine zwitterion  (intracellular)
   Genes: CLOST_0395 or MetaCyc_GJE9_405_MONOMER
   KEGG R00996

18. O-phospho-L-homoserine phosphate-lyase (adding water;L-threonine-forming) (MNXR5064_i), EC 4.2.3.1, 4.2.99.2
   O-phosphonato-L-homoserine(2-) + H2O <-> L-threonine zwitterion + phosphate  (intracellular)
   Genes: CLOST_2394 or MetaCyc_GJE9_2488_MONOMER
   KEGG R01466

19. L-threonine:NAD+ oxidoreductase (MNXR5057_i), EC 1.1.1.103
   2 H(+) + NADH(2-) + L-2-amino-3-oxobutanoate <-> L-threonine zwitterion + NAD(+)  (intracellular)
   Genes: MetaCyc_GJE9_1675_MONOMER
   KEGG R01465

20. Acetyl-CoA:glycine C-acetyltransferase (MNXR2743_i), EC 2.3.1.29, 2.3.1.37
   H(+) + CoA + L-2-amino-3-oxobutanoate <-> acetyl-CoA(4-) + glycine  (intracellular)
   Genes: CLOST_1620 or MetaCyc_GJE9_1674_MONOMER
   KEGG R00371

21. O-phospho-L-serine phosphohydrolase (MNXR4486_i), EC 3.1.3.2, 3.1.3.26, 3.1.3.3, 3.1.3.8
   H2O + O-phospho-L-serine <-> L-serine + phosphate  (intracellular)
   Genes: MetaCyc_GJE9_1025_MONOMER or MetaCyc_GJE9_925_MONOMER
   KEGG R00582

22. D-serine ammonia-lyase (MNXR4811_i), EC 4.3.1.18
   NH4(+) + pyruvate <-> D-serine zwitterion  (intracellular)
   Genes: CLOST_0506 or MetaCyc_GJE9_549_MONOMER
   KEGG R00221

23. Trimethylaminoacetate:L-homosysteine S-methyltransferase (MNXR949_i), EC 2.1.1.5
   homocysteine zwitterion + betaine <-> N,N-dimethylglycine zwitterion + L-methionine zwitterion  (intracellular)
   Genes: CLOST_0144
   KEGG R02821

24. aminoacetone:oxygen oxidoreductase(deaminating) (MNXR314_i), EC 1.4.3.21, 1.4.3.4
   NH4(+) + hydrogen peroxide + methylglyoxal <-> ammonioacetone + H2O + dioxygen  (intracellular)
   KEGG R02529

25. 3-Phosphoserine:2-oxoglutarate aminotransferase (MNXR32268_i), EC 2.6.1.52
   2-oxoglutarate + O-phospho-L-serine <-> 3-phospho-hydroxypyruvate + L-glutamate  (intracellular)
   Genes: MetaCyc_GJE9_1868_MONOMER
   KEGG R04173

Genes: CLOST_0645, CLOST_1469, MetaCyc_GJE9_1257_MONOMER, MetaCyc_GJE9_1521_MONOMER, MetaCyc_GJE9_689_MONOMER, CLOST_1813, MetaCyc_GJE9_1869_MONOMER, CLOST_0572, CLOST_1413, MetaCyc_GJE9_1464_MONOMER, CLOST_0418, CLOST_1296, CLOST_0426, MetaCyc_GJE9_431_MONOMER, MetaCyc_GJE9_1344_MONOMER, CLOST_0395, MetaCyc_GJE9_405_MONOMER, MetaCyc_GJE9_615_MONOMER, CLOST_2394, MetaCyc_GJE9_2488_MONOMER, CLOST_1620, MetaCyc_GJE9_1674_MONOMER, CLOST_0016, MetaCyc_GJE9_17_MONOMER, CLOST_1364, CLOST_1365, MetaCyc_GJE9_1413_MONOMER, CLOST_2395, MetaCyc_GJE9_2489_MONOMER, CLOST_0428, CLOST_0429, CLOST_0901, MetaCyc_GJE9_944_MONOMER, CLOST_0506, MetaCyc_GJE9_549_MONOMER, CLOST_1166, CLOST_1979, CLOST_1988, CLOST_1989, MetaCyc_GJE9_2040_MONOMER, MetaCyc_GJE9_2050_MONOMER, MetaCyc_GJE9_2051_MONOMER, CLOST_0144, MetaCyc_GJE9_1025_MONOMER, MetaCyc_GJE9_925_MONOMER, MetaCyc_GJE9_1675_MONOMER, MetaCyc_GJE9_1868_MONOMER